2702.424 (emmamglass/bacterialvaginosis_interactions): Glycerophospholipid metabolism
Organism: Gardnerella vaginalis
7 reactions and 6 genes.
The model file names no subsystems; reactions are grouped by the subsystem or pathway that their identifiers have in BiGG, VMH, KEGG or MetaCyc, so a group may be only a fragment of its pathway.
Gene identifiers with a prefix, such as gva:HMPREF0424_1234, appear to be sequence matches in KEGG and can belong to other species.

- Glycerol-3-phosphate + NAD <=> Glycerone-phosphate + NADH + H+ in the cytosol. 1.1.1.8-RXN (EC 1.1.1.94), encoded by gva:HMPREF0424_1234.
- NADP + Glycerol-3-phosphate <=> NADPH + H+ + Glycerone-phosphate in the cytosol. Glycerol-3-Phosphate Dehydrogenase (Nad(P)+)-(Nadp) (EC 1.1.1.94), encoded by gva:HMPREF0424_1234.
- ps_BS + H+ <=> Phosphatidylethanolamine + CO2 in the cytosol. Phsophatidyl-L-serine carboxy-lyase (EC 4.1.1.65), encoded by ttl:TtJL18_0879.
- CTP + 1,2-diacyl-sn-glycerol 3-phosphate <=> PPi + CDP-diacylglycerol in the cytosol. CTP:phosphatidate cytidyltransferase (EC 2.7.7.41), encoded by gva:HMPREF0424_0805.
- CDP-diacylglycerol + Glycerol-3-phosphate <=> Phosphatidylglycerophosphate + CMP + H+ in the cytosol. CDPdiacylglycerol:sn-glycerol-3-phosphate 3-phosphatidyltransferase (EC 2.7.8.5), encoded by gva:HMPREF0424_1023 or gva:HMPREF0424_0840.
- CDP-diacylglycerol + Phosphatidylglycerol <=> Cardiolipin + CMP + H+ in the cytosol. Cdp-Diacylglycerol:Phosphatidylglycerol 3-Phosphatidyltransferase (EC 2.7.8.-), encoded by gva:HMPREF0424_0802.
- CTP + Glycerol-3-phosphate <=> CDPglycerol + PPi in the cytosol. CTP:sn-glycerol-3-phosphate cytidylyltransferase (EC 2.7.7.39), no gene assigned.